# Cardiolipin Biosynthesis CL(15:0/16:0/20:0/a-25:0) (SMP0204757)

Organism: Homo sapiens
Category: Metabolite Pathway / Metabolic

## Summary
Cardiolipin (CL) is an important component of the inner mitochondrial membrane where it constitutes about 20% of the total lipid composition. It is essential for the optimal function of numerous enzymes that are involved in mitochondrial energy metabolism (Wikipedia). Cardiolipin biosynthesis occurs mainly in the mitochondria, but there also exists an alternative synthesis route for CDP-diacylglycerol that takes place in the endoplasmic reticulum. This second route may supplement this pathway. All membrane-localized enzymes are coloured dark green in the image. First, dihydroxyacetone phosphate (or glycerone phosphate) from glycolysis is used by the cytosolic enzyme glycerol-3-phosphate dehydrogenase [NAD(+)] to synthesize sn-glycerol 3-phosphate. Second, the mitochondrial outer membrane enzyme glycerol-3-phosphate acyltransferase esterifies an acyl-group to the sn-1 position of sn-glycerol 3-phosphate to form 1-acyl-sn-glycerol 3-phosphate (lysophosphatidic acid or LPA). Third, the enzyme 1-acyl-sn-glycerol-3-phosphate acyltransferase converts LPA into phosphatidic acid (PA or 1,2-diacyl-sn-glycerol 3-phosphate) by esterifying an acyl-group to the sn-2 position of the glycerol backbone. PA is then transferred to the inner mitochondrial membrane to continue cardiolipin synthesis. Fourth, magnesium-dependent phosphatidate cytidylyltransferase catalyzes the conversion of PA into CDP-diacylglycerol. Fifth, CDP-diacylglycerol--glycerol-3-phosphate 3-phosphatidyltransferase synthesizes phosphatidylglycerophosphate (PGP). Sixth, phosphatidylglycerophosphatase and protein-tyrosine phosphatase dephosphorylates PGP to form phosphatidylglycerol (PG). Last, cardiolipin synthase catalyzes the synthesis of cardiolipin by transferring a phosphatidyl group from a second CDP-diacylglycerol to PG. It requires a divalent metal cation cofactor.

## References
PMID 16678169, PMID 21173190, PMID 22409430, PMID 18238778, PMID 24549054, PMID 7772607, PMID 14702039, PMID 17974005